Chloroalkane and chloroalkene degradation - Candidatus Filomicrobium marinum W
KEGG pathway fil00625
Organism: Candidatus Filomicrobium marinum W (Prokaryotes > Bacteria > Alphaproteobacteria > Filomicrobium)
Derived from the reference map by orthology, which does not show that the pathway is active here.
Class: Metabolism > Xenobiotics biodegradation and metabolism

Reactions
Chloroacetic acid => Glycolate. Chloroacetic acid + H2O <=> Glycolate + Hydrochloric acid (R05287, EC 3.8.1.2). Catalysed by 2-haloacid dehalogenase: BN1229_v1_0065, BN1229_v1_1650.
2-Chloroethanol => Chloroacetaldehyde. 2-Chloroethanol + 2 Ferricytochrome cL <=> Chloroacetaldehyde + 2 Ferrocytochrome cL + 2 H+ (R09128, EC 1.1.2.7). Catalysed by methanol dehydrogenase (cytochrome c) subunit 1: mxaF (BN1229_v1_2515); methanol dehydrogenase (cytochrome c) subunit 2: mxaI (BN1229_v1_2518).
trans-3-Chloro-2-propene-1-ol => trans-3-Chloroallyl aldehyde. trans-3-Chloro-2-propene-1-ol + NAD+ <=> trans-3-Chloroallyl aldehyde + NADH + H+ (R05233, EC 1.1.1.1). Catalysed by alcohol dehydrogenase, propanol-preferring: adhA (BN1229_v1_1858).
cis-3-Chloro-2-propene-1-ol => cis-3-Chloroallyl aldehyde. cis-3-Chloro-2-propene-1-ol + NAD+ <=> cis-3-Chloroallyl aldehyde + NADH + H+ (R05234, EC 1.1.1.1). Catalysed by alcohol dehydrogenase, propanol-preferring: adhA.
